Vitamin B6 metabolism in Klebsiella pneumoniae UHKPC27
Subsystem of AGORA2 Klebsiella pneumoniae UHKPC27, a genome-scale metabolic model of Klebsiella pneumoniae UHKPC27, version 2.01. It holds 15 reactions and 26 genes.
Reactions are grouped by the subsystem they have in other AGORA2 strains.

1. Erythrose 4-phosphate dehydrogenase (E4PD), EC 1.2.1.72
   D-Erythrose 4-phosphate + Water + Nicotinamide adenine dinucleotide <-> 4-Phospho-D-erythronate + 2 proton + Nicotinamide adenine dinucleotide - reduced  (cytoplasm)
   Genes: 1284813.3.5307.peg or 1284813.3.5308.peg
   MetaNetX MNXR1822

2. Erythronate 4-phosphate (4per) dehydrogenase (PERD), EC 1.1.1.290
   4-Phospho-D-erythronate + Nicotinamide adenine dinucleotide <-> proton + Nicotinamide adenine dinucleotide - reduced + 2-Oxo-3-hydroxy-4-phosphobutanoate  (cytoplasm)
   Genes: 1284813.3.1313_3.peg or 1284813.3.1841_4.peg or 1284813.3.1842_4.peg or 1284813.3.2515_4.peg or 1284813.3.3175_4.peg
   MetaNetX MNXR4160

3. O-Phospho-4-hydroxy-L-threonine:2-oxoglutarate aminotransferase (OHPBAT), EC 2.6.1.52
   L-glutamate + 2-Oxo-3-hydroxy-4-phosphobutanoate <-> 2-Oxoglutarate + O-Phospho-4-hydroxy-L-threonine  (cytoplasm)
   Genes: 1284813.3.2568.peg
   MetaNetX MNXR32039

4. 4-Hydroxy-L-threonine synthase (4HTHRS), EC 4.2.3.1
   Water + O-Phospho-4-hydroxy-L-threonine -> 4-Hydroxy-L-threonine + hydrogenphosphate  (cytoplasm)
   Genes: HK58_RS03885 or WP_002887863.1
   MetaNetX MNXR239

5. NAD-dependent threonine 4-phosphate dehydrogenase (PHTHRDH), EC 1.1.1.262
   Nicotinamide adenine dinucleotide + O-Phospho-4-hydroxy-L-threonine <-> 2-Amino-3-oxo-4-phosphonooxybutyrate + proton + Nicotinamide adenine dinucleotide - reduced  (cytoplasm)
   Genes: 1284813.3.4690_6.peg or 1284813.3.4951_7.peg
   MetaNetX MNXR85368

6. 4-hydroxythreonine-4-phosphate dehydrogenase (AMOPBHL), EC 1.1.1.262
   2-Amino-3-oxo-4-phosphonooxybutyrate + proton -> 3-Amino-2-oxopropyl phosphate + Carbon dioxide  (cytoplasm)
   Genes: HK58_RS02350 or WP_004151623.1 or HK58_RS03650
   MetaNetX MNXR85587

7. pyridoxine 5-phosphate synthase (PDX5PSYN), EC 2.6.99.2
   3-Amino-2-oxopropyl phosphate + 1-deoxy-D-xylulose 5-phosphate -> 2 Water + proton + Pyridoxine 5-phosphate + hydrogenphosphate  (cytoplasm)
   Genes: 1284813.3.3604.peg
   MetaNetX MNXR8716

8. Pyridoxine 5-Phosphate Oxidase (PDX5PO), EC 1.4.3.5
   O2 + Pyridoxine 5-phosphate -> Hydrogen peroxide + Pyridoxal 5-phosphate  (cytoplasm)
   Genes: 1284813.3.1680.peg
   MetaNetX MNXR4138

9. Pyridoxal 5-Phosphate Phosphatase (PYDXPP), EC 3.1.3.74
   Water + Pyridoxal 5-phosphate -> hydrogenphosphate + Pyridoxal  (cytoplasm)
   Genes: 1284813.3.3332_16.peg
   Rhea 20536; KEGG R00173; MetaNetX MNXR103368

10. Pyridoxal Kinase (PYDXK), EC 2.7.1.35
   ATP + Pyridoxal -> ADP + proton + Pyridoxal 5-phosphate  (cytoplasm)
   Genes: 1284813.3.1678_11.peg or 1284813.3.3728_11.peg
   Rhea 10227; KEGG R00174; MetaNetX MNXR103361

11. pyridoxine 5-phosphate oxidase (anaerboic (PDX5PO2), EC 1.4.3.5
   Nicotinamide adenine dinucleotide + Pyridoxine 5-phosphate -> proton + Nicotinamide adenine dinucleotide - reduced + Pyridoxal 5-phosphate  (cytoplasm)

12. 4-(phosphonooxy)threonine:NAD oxidoreductase (POTOR)
   Nicotinamide adenine dinucleotide + O-Phospho-4-hydroxy-L-threonine <-> 3-Amino-2-oxopropyl phosphate + Carbon dioxide + Nicotinamide adenine dinucleotide - reduced  (cytoplasm)
   Genes: HK58_RS03650 or WP_004151623.1 or HK58_RS02350

13. Pyridoxamine Kinase (PYDAMK), EC 2.7.1.35
   ATP + Pyridoxamine -> ADP + proton + Pyridoxamine 5-phosphate  (cytoplasm)
   Genes: HK58_RS08430 or HK58_RS18645 or WP_002907739.1 or HK58_RS03890 or WP_002887853.1
   Rhea 25107; KEGG R02493; MetaNetX MNXR103357

14. Pyridoxamine 5-Phosphate Oxidase (PYAM5POr), EC 1.4.3.5
   Water + O2 + Pyridoxamine 5-phosphate -> Hydrogen peroxide + Ammonium + Pyridoxal 5-phosphate  (cytoplasm)
   Genes: HK58_RS18635
   MetaNetX MNXR84084

15. Pyridoxine Kinase (PYDXNK), EC 2.7.1.35
   ATP + Pyridoxine -> ADP + proton + Pyridoxine 5-phosphate  (cytoplasm)
   Genes: WP_002907739.1 or HK58_RS08430 or HK58_RS18645 or WP_002887853.1 or HK58_RS03890
   Rhea 25111; KEGG R01909; MetaNetX MNXR103362

Genes: HK58_RS03885, WP_002887863.1, HK58_RS02350, WP_004151623.1, HK58_RS03650, 1284813.3.5307.peg, 1284813.3.5308.peg, 1284813.3.2568.peg, 1284813.3.1680.peg, 1284813.3.3604.peg, 1284813.3.1313_3.peg, 1284813.3.1841_4.peg, 1284813.3.1842_4.peg, 1284813.3.2515_4.peg, 1284813.3.3175_4.peg, 1284813.3.4690_6.peg, 1284813.3.4951_7.peg, HK58_RS18635, HK58_RS08430, HK58_RS18645, WP_002907739.1, HK58_RS03890, WP_002887853.1, 1284813.3.1678_11.peg, 1284813.3.3728_11.peg, 1284813.3.3332_16.peg